Glycine, serine and threonine metabolism - Microbacterium sp. 1.5R
KEGG pathway micr00260
Organism: Microbacterium sp. 1.5R (Prokaryotes > Bacteria > Actinomycetota > Microbacterium)
The steps and any description are KEGG's general ones. This genome's genes are matched to them by orthology.
Class: Metabolism > Amino acid metabolism

[Threonine biosynthesis, aspartate => homoserine => threonine (module M00018, complete in this genome)]
1) L-Aspartate => 4-Phospho-L-aspartate. ATP + L-Aspartate <=> ADP + 4-Phospho-L-aspartate (R00480, EC 2.7.2.4). Catalysed by aspartate kinase: BMW26_12615.
2) 4-Phospho-L-aspartate => L-Aspartate 4-semialdehyde. L-Aspartate 4-semialdehyde + Orthophosphate + NADP+ <=> 4-Phospho-L-aspartate + NADPH + H+ (R02291, EC 1.2.1.11). Catalysed by aspartate-semialdehyde dehydrogenase: BMW26_12610.
3) L-Aspartate 4-semialdehyde <=> L-Homoserine. L-Homoserine + NAD+ <=> L-Aspartate 4-semialdehyde + NADH + H+ (R01773, EC 1.1.1.3). Catalysed by homoserine dehydrogenase: BMW26_06680. Alternatively: L-Homoserine + NADP+ <=> L-Aspartate 4-semialdehyde + NADPH + H+ (R01775, EC 1.1.1.3). Catalysed by homoserine dehydrogenase: BMW26_06680.
4) L-Homoserine => O-Phospho-L-homoserine. ATP + L-Homoserine <=> ADP + O-Phospho-L-homoserine (R01771, EC 2.7.1.39). Catalysed by homoserine kinase: BMW26_06685.
5) O-Phospho-L-homoserine => L-Threonine. O-Phospho-L-homoserine + H2O <=> L-Threonine + Orthophosphate (R01466, EC 4.2.3.1). Catalysed by threonine synthase: BMW26_03360.

[Serine biosynthesis, glycerate-3P => serine (module M00020, complete in this genome)]
1) 3-Phospho-D-glycerate <=> 3-Phosphonooxypyruvate. 3-Phospho-D-glycerate + NAD+ <=> 3-Phosphonooxypyruvate + NADH + H+ (R01513, EC 1.1.1.95). Catalysed by D-3-phosphoglycerate dehydrogenase / 2-oxoglutarate reductase: BMW26_07380, BMW26_15570.
2) 3-Phosphonooxypyruvate <=> O-Phospho-L-serine. O-Phospho-L-serine + 2-Oxoglutarate <=> 3-Phosphonooxypyruvate + L-Glutamate (R04173, EC 2.6.1.52). Catalysed by phosphoserine aminotransferase: BMW26_12190.
3) O-Phospho-L-serine => L-Serine. O-Phospho-L-serine + H2O <=> L-Serine + Orthophosphate (R00582, EC 3.1.3.3). Catalysed by phosphoserine phosphatase: BMW26_09655.

[Glycine cleavage system (module M00621, complete in this genome)]
1) Glycine + Lipoylprotein <=> [Protein]-S8-aminomethyldihydrolipoyllysine + CO2 (R03425, EC 1.4.4.2). Catalysed by glycine cleavage system P protein (glycine dehydrogenase): BMW26_05575.
2) [Protein]-S8-aminomethyldihydrolipoyllysine + Tetrahydrofolate <=> Dihydrolipoylprotein + 5,10-Methylenetetrahydrofolate + Ammonia (R04125, EC 2.1.2.10). Catalysed by glycine cleavage system T protein (aminomethyltransferase): BMW26_05565.
3) Dihydrolipoylprotein => Lipoylprotein. Dihydrolipoylprotein + NAD+ <=> Lipoylprotein + NADH + H+ (R03815, EC 1.8.1.4). Catalysed by dihydrolipoyl dehydrogenase: BMW26_09080, BMW26_10770.
4) From the substrate of step 2: Glycine + Tetrahydrofolate => Ammonia + 5,10-Methylenetetrahydrofolate. Glycine + Tetrahydrofolate + NAD+ <=> 5,10-Methylenetetrahydrofolate + Ammonia + CO2 + NADH + H+ (R01221, EC 1.4.1.27). Catalysed by glycine cleavage system P protein (glycine dehydrogenase): BMW26_05575; dihydrolipoyl dehydrogenase: BMW26_09080, BMW26_10770; glycine cleavage system T protein (aminomethyltransferase): BMW26_05565; glycine cleavage system H protein: BMW26_05570.

[Betaine degradation, bacteria, betaine => pyruvate (module M00975, partly present)]
1) Betaine => N,N-Dimethylglycine. Reaction R13016. No gene is listed for this step.
2) N,N-Dimethylglycine => Sarcosine. Reaction R01564 or R01565 or R13028. No gene is listed for this step.
3) Sarcosine => Glycine. Sarcosine + H2O + Oxygen <=> Glycine + Formaldehyde + Hydrogen peroxide (R00610, EC 1.5.3.1). Catalysed by sarcosine oxidase: BMW26_00870, BMW26_04195.
4) Glycine <=> L-Serine. 5,10-Methylenetetrahydrofolate + Glycine + H2O <=> Tetrahydrofolate + L-Serine (R00945, EC 2.1.2.1). Catalysed by glycine hydroxymethyltransferase: BMW26_04630.
5) L-Serine => Pyruvate. L-Serine <=> Pyruvate + Ammonia (R00220, EC 4.3.1.17, 4.3.1.19). Catalysed by L-serine dehydratase: BMW26_00955, BMW26_03170; threonine dehydratase: BMW26_05300.

[Further reactions]
* L-Serine + L-Homocysteine => L-Cystathionine. L-Serine + L-Homocysteine <=> L-Cystathionine + H2O (R01290, EC 4.2.1.22). Catalysed by cystathionine beta-synthase: BMW26_12730.
* Betaine aldehyde => Betaine. Betaine aldehyde + NAD+ + H2O <=> Betaine + NADH + 2 H+ (R02565, EC 1.2.1.8). Catalysed by betaine-aldehyde dehydrogenase: BMW26_14855.
* Betaine aldehyde => Betaine. Betaine aldehyde + NADP+ + H2O <=> Betaine + NADPH + 2 H+ (R02566, EC 1.2.1.8). Catalysed by betaine-aldehyde dehydrogenase: BMW26_14855.
* L-Threonine <=> Glycine. L-Threonine <=> Glycine + Acetaldehyde (R00751, EC 4.1.2.48). Catalysed by threonine aldolase: BMW26_13515.
* Aminoacetone => Methylglyoxal. Aminoacetone + H2O + Oxygen <=> Methylglyoxal + Ammonia + Hydrogen peroxide (R02529, EC 1.4.3.21). Catalysed by primary-amine oxidase: BMW26_04995.
* Glycine <=> L-Allothreonine. L-Allothreonine <=> Glycine + Acetaldehyde (R06171, EC 4.1.2.48). Catalysed by threonine aldolase: BMW26_13515.
* L-Threonine => 2-Oxobutanoate. L-Threonine <=> 2-Oxobutanoate + Ammonia (R00996, EC 4.3.1.19). Catalysed by threonine dehydratase: BMW26_05300.
* L-Serine => L-Cysteine. L-Serine + Hydrogen sulfide <=> L-Cysteine + H2O (R00891, EC 4.2.1.22). Catalysed by cystathionine beta-synthase: BMW26_12730.
* L-Serine => L-Tryptophan. L-Serine + Indoleglycerol phosphate <=> L-Tryptophan + D-Glyceraldehyde 3-phosphate + H2O (R02722, EC 4.2.1.20). Catalysed by tryptophan synthase alpha chain: BMW26_08530; tryptophan synthase beta chain: BMW26_08535.
* D-Glycerate => 2-Phospho-D-glycerate. D-Glycerate + ATP <=> 2-Phospho-D-glycerate + ADP (R08572, EC 2.7.1.165). Catalysed by glycerate 2-kinase: BMW26_14435, BMW26_14780.
* 2-Phospho-D-glycerate <=> 3-Phospho-D-glycerate (R01518, EC 5.4.2.11). Catalysed by 2,3-bisphosphoglycerate-dependent phosphoglycerate mutase: BMW26_12375; 2,3-bisphosphoglycerate-dependent phosphoglycerate mutase: BMW26_07750, BMW26_14050.

[Modules complete in this genome]
* Serine biosynthesis, glycerate-3P => serine (M00020)
* Threonine biosynthesis, aspartate => homoserine => threonine (M00018)
* Glycine cleavage system (M00621)
